Glutathione metabolism - Synechococcus sp. CC9311
KEGG pathway syg00480
Organism: Synechococcus sp. CC9311 (Prokaryotes > Bacteria > Cyanobacteriota > Synechococcus)
The steps and any description are KEGG's general ones. This genome's genes are matched to them by orthology.
Class: Metabolism > Metabolism of other amino acids

## Reactions
- gamma-L-Glutamyl-L-cysteine => Glutathione. ATP + gamma-L-Glutamyl-L-cysteine + Glycine <=> ADP + Orthophosphate + Glutathione (R00497, EC 6.3.2.3). Catalysed by glutathione synthase: gshB (sync_2657).
- 5-Oxoproline => L-Glutamate. ATP + 5-Oxoproline + 2 H2O <=> ADP + Orthophosphate + L-Glutamate (R00251, EC 3.5.2.9). Catalysed by 5-oxoprolinase (ATP-hydrolysing): oplaH (sync_2245).
- NADPH + Glutathione disulfide => NADP+ + Glutathione. 2 Glutathione + NADP+ <=> Glutathione disulfide + NADPH + H+ (R00115, EC 1.8.1.7). Catalysed by glutathione reductase (NADPH): sync_1931.
- Glutathione => Glutathione disulfide. Hydrogen peroxide + 2 Glutathione <=> Glutathione disulfide + 2 H2O (R00274, EC 1.11.1.9). Catalysed by glutathione peroxidase: sync_0096.
- Cys-Gly => Glycine + L-Cysteine. Cys-Gly + H2O <=> L-Cysteine + Glycine (R00899, EC 3.4.11.1, 3.4.11.2). Catalysed by leucyl aminopeptidase: sync_2208; aminopeptidase N: pepN (sync_1009).
- RX + Glutathione => R-S-Glutathione. RX + Glutathione <=> Halide + R-S-Glutathione (R03522, EC 2.5.1.18). Catalysed by glutathione S-transferase: sync_1161, sync_1172, sync_2560, sync_1035, sync_1820.
- R-S-Cysteinylglycine => S-Substituted L-cysteine + Glycine. R-S-Cysteinylglycine + H2O <=> S-Substituted L-cysteine + Glycine (R04951, EC 3.4.11.1, 3.4.11.2). Catalysed by leucyl aminopeptidase: sync_2208; aminopeptidase N: pepN.
- NADP+ => NADPH. Isocitrate + NADP+ <=> 2-Oxoglutarate + CO2 + NADPH + H+ (R00267, EC 1.1.1.42). Catalysed by isocitrate dehydrogenase: icd (sync_0214).
- NADP+ => NADPH. 6-Phospho-D-gluconate + NADP+ <=> D-Ribulose 5-phosphate + CO2 + NADPH + H+ (R01528, EC 1.1.1.44). Catalysed by 6-phosphogluconate dehydrogenase: gnd (sync_1688).
- NADP+ => NADPH. beta-D-Glucose 6-phosphate + NADP+ <=> D-Glucono-1,5-lactone 6-phosphate + NADPH + H+ (R02736, EC 1.1.1.363, 1.1.1.49). Catalysed by glucose-6-phosphate 1-dehydrogenase: zwf (sync_1002).
- Putrescine => Spermidine. S-Adenosylmethioninamine + Putrescine <=> 5'-Methylthioadenosine + Spermidine (R01920, EC 2.5.1.16). Catalysed by spermidine synthase: speE (sync_2850).
- Cadaverine => Aminopropylcadaverine. S-Adenosylmethioninamine + Cadaverine <=> 5'-Methylthioadenosine + Aminopropylcadaverine (R08359, EC 2.5.1.16). Catalysed by spermidine synthase: speE.
